AGORA 1.03 Bacteroides graminisolvens DSM 19988: Tyrosine metabolism
Organism: Bacteroides graminisolvens DSM 19988
4 reactions and 8 genes.

1. 3, 4-Dihydroxyphenylethyleneglycol:NAD+ Oxidoreductase, EC 1.1.1.1
   3,4-Dihydroxymandelaldehyde + proton + Nicotinamide adenine dinucleotide - reduced <=> 3,4-Dihydroxyphenylethyleneglycol + Nicotinamide adenine dinucleotide  (cytosol)
   Genes: g.207058.CDS.1832

2. prephenate dehydrogenase, EC 1.3.1.12
   Nicotinamide adenine dinucleotide + Prephenate => 3-(4-hydroxyphenyl)pyruvate + carbon dioxide + Nicotinamide adenine dinucleotide - reduced  (cytosol)
   Genes: g.207058.CDS.1244

3. Tyrosine Transaminase, EC 2.6.1.1, 2.6.1.5, 2.6.1.57
   2-Oxoglutarate + L-tyrosine <=> 3-(4-hydroxyphenyl)pyruvate + L-glutamate(1-)  (cytosol)
   Genes: (g.207058.CDS.1463 or g.207058.CDS.1971 or g.207058.CDS.1889 or g.207058.CDS.687 or g.207058.CDS.257) or g.207058.CDS.1971 or (unknown gene and g.207058.CDS.2107)

4. PrephenateNADP+ oxidoreductase(decarboxylating), EC 1.3.1.13
   Nicotinamide adenine dinucleotide phosphate + Prephenate => 3-(4-hydroxyphenyl)pyruvate + carbon dioxide + Nicotinamide adenine dinucleotide phosphate - reduced  (cytosol)
   Genes: g.207058.CDS.1244

Genes: g.207058.CDS.1832, g.207058.CDS.1244, g.207058.CDS.1463, g.207058.CDS.1971, g.207058.CDS.1889, g.207058.CDS.687, g.207058.CDS.257, g.207058.CDS.2107